Histidine metabolism in Bacillus cereus ATCC 14579
Subsystem of No description (dengxiao01/model_contorl), a genome-scale metabolic model of Bacillus cereus ATCC 14579. It holds 12 reactions and 14 genes.
The model file names no subsystems; reactions are grouped by the subsystem or pathway that their identifiers have in BiGG, VMH, KEGG or MetaCyc, so a group may be only a fragment of its pathway.

1. mnxr100587, EC 1.1.1.23
   2 NADH + L-histidine + 3 H(+) <-> L-histidinol + 2 NAD(+) + H2O  (generic compartment 1)
   Genes: hisD;BC_1406

2. mnxr100813, EC 4.2.1.19
   D-erythro-1-(imidazol-4-yl)glycerol 3-phosphate <-> 3-(imidazol-4-yl)-2-oxopropyl phosphate + H2O  (generic compartment 1)
   Genes: hisB;BC_1407

3. mnxr95852, EC 2.6.1.9
   3-(imidazol-4-yl)-2-oxopropyl phosphate + L-glutamate <-> L-histidinol phosphate + 2-oxoglutarate  (generic compartment 1)
   Genes: hisC1;BC_1518 or hisC2;BC_2940

4. mnxr103169, EC 5.3.1.16
   1-(5-phospho-beta-D-ribosyl)-5-[(5-phospho-beta-D-ribosylamino)methylideneamino]imidazole-4-carboxamide <-> 5-[(5-phospho-1-deoxy-D-ribulos-1-ylimino)methylamino]-1-(5-phospho-beta-D-ribosyl)imidazole-4-carboxamide  (generic compartment 1)
   Genes: hisA;BC_1409

5. mnxr188249, EC 2.4.2.-, 4.1.3.-, 4.3.2.10
   5-amino-1-(5-phospho-beta-D-ribosyl)imidazole-4-carboxamide + D-erythro-1-(imidazol-4-yl)glycerol 3-phosphate + H(+) + L-glutamate <-> 5-[(5-phospho-1-deoxy-D-ribulos-1-ylimino)methylamino]-1-(5-phospho-beta-D-ribosyl)imidazole-4-carboxamide + L-glutamine  (generic compartment 1)
   Genes: hisH;BC_1408 or hisF;BC_1410

6. mnxr145318, EC 3.5.2.7
   H(+) + N-formimidoyl-L-glutamate <-> 3-(4-oxo-4,5-dihydro-1H-imidazol-5-yl)propanoic acid + H2O  (generic compartment 1)
   Genes: hutI;BC_3650

7. mnxr192048, EC 4.2.1.49
   trans-urocanate + H(+) + H2O <-> 3-(4-oxo-4,5-dihydro-1H-imidazol-5-yl)propanoic acid  (generic compartment 1)
   Genes: hutU;BC_3651

8. mnxr146119, EC 3.5.4.19
   1-(5-phospho-beta-D-ribosyl)-5-[(5-phospho-beta-D-ribosylamino)methylideneamino]imidazole-4-carboxamide <-> 1-(5-phospho-beta-D-ribosyl)-5'-AMP + H2O  (generic compartment 1)
   Genes: hisI;BC_1411

9. mnxr146121, EC 3.6.1.31
   diphosphate + H(+) + 1-(5-phospho-beta-D-ribosyl)-5'-AMP <-> 1-(5-phospho-beta-D-ribosyl)-ATP + H2O  (generic compartment 1)
   Genes: hisE;BC_1412

10. mnxr153057, EC 2.4.2.17
   5-phospho-alpha-D-ribose 1-diphosphate + ATP <-> diphosphate + 1-(5-phospho-beta-D-ribosyl)-ATP  (generic compartment 1)
   Genes: hisG;BC_1405

11. mnxr189826, EC 2.7.6.1
   alpha-D-ribose 5-phosphate + ATP <-> 5-phospho-alpha-D-ribose 1-diphosphate + 3 H(+) + AMP  (generic compartment 1)
   Genes: prs;BC_0055

12. mnxr191120, EC 4.3.1.3
   L-histidine <-> trans-urocanate + NH4(+)  (generic compartment 1)
   Genes: hutH;BC_3652

Genes: hisD;BC_1406, hisB;BC_1407, hisA;BC_1409, hutI;BC_3650, hisI;BC_1411, hisE;BC_1412, hisG;BC_1405, hisH;BC_1408, hisF;BC_1410, prs;BC_0055, hutH;BC_3652, hutU;BC_3651, hisC1;BC_1518, hisC2;BC_2940